Path2Models BMID000000140215: Methane metabolism
Organism: Streptococcus equi subsp. equi (strain 4047)
13 reactions and 18 genes.
The model assigns no subsystems; reactions are grouped by the KEGG pathway of their KEGG reaction, so a group may be only a fragment of its pathway. Arrows are two-way because the pipeline did not curate directions.

1. D-fructose-1,6-bisphosphate D-glyceraldehyde-3-phosphate-lyase (glycerone-phosphate-forming) (MNXR2184_i), EC 4.1.2.13
   D-fructofuranose 1,6-bisphosphate(4-) <=> D-glyceraldehyde 3-phosphate + glycerone phosphate  (intracellular)
   Genes: SEQ_1943

2. 2-Phospho-D-glycerate 2,3-phosphomutase (MNXR4195_i), EC 5.4.2.1, 5.4.2.4
   3-phospho-D-glycerate <=> 2-phospho-D-glycerate  (intracellular)
   Genes: SEQ_0469 or SEQ_0656 or SEQ_0765 or SEQ_2102

3. 2-phospho-D-glycerate hydro-lyase (phosphoenolpyruvate-forming) (MNXR1898_i), EC 4.2.1.11
   H2O + phosphoenolpyruvate <=> 2-phospho-D-glycerate  (intracellular)
   Genes: SEQ_0898

4. ATP:D-fructose-6-phosphate 1-phosphotransferase (MNXR39694_i), EC 2.7.1.11
   H(+) + D-fructofuranose 1,6-bisphosphate(4-) + ADP <=> ATP + beta-D-fructofuranose 6-phosphate(2-)  (intracellular)
   Genes: SEQ_1011

5. D-Fructose-1,6-bisphosphate 1-phosphohydrolase (MNXR39683_i), EC 3.1.3.11
   H2O + D-fructofuranose 1,6-bisphosphate(4-) <=> beta-D-fructofuranose 6-phosphate(2-) + phosphate  (intracellular)
   Genes: SEQ_1011

6. acetyl-CoA:phosphate acetyltransferase (MNXR4502_i), EC 2.3.1.8
   CoA + acetyl phosphate(2-) <=> acetyl-CoA(4-) + phosphate  (intracellular)
   Genes: SEQ_1146

7. pyruvate:ferredoxin 2-oxidoreductase (CoA-acetylating) (MNXR56605_i), EC 1.2.7.-, 1.2.7.1
   H(+) + CO(2) + reduced ferredoxin + acetyl-CoA(4-) <=> CoA + oxidized ferredoxin + pyruvate  (intracellular)
   Genes: SEQ_0391 or SEQ_1403 or SEQ_1404 or SEQ_1405 or SEQ_1406 or SEQ_2106

8. ATP:pyruvate,water phosphotransferase (MNXR4414_i), EC 2.7.9.2
   H2O + pyruvate + ATP <=> 2 H(+) + AMP + phosphoenolpyruvate + phosphate  (intracellular)
   Genes: SEQ_1012

9. phosphate:oxaloacetate carboxy-lyase (adding phosphate;phosphoenolpyruvate-forming) (MNXR4381_i), EC 4.1.1.31
   H(+) + oxaloacetate + phosphate <=> CO(2) + H2O + phosphoenolpyruvate  (intracellular)
   Genes: SEQ_0776

10. ATP:acetate phosphotransferase (MNXR390_i), EC 2.7.2.1, 2.7.2.15
   acetyl phosphate(2-) + ADP <=> acetate + ATP  (intracellular)
   Genes: SEQ_0118

11. 5,10-Methylenetetrahydrofolate:glycine hydroxymethyltransferase (MNXR2619_i), EC 2.1.2.1
   (6R)-5,10-methylenetetrahydrofolate + H2O + glycine <=> L-serine + (6S)-5,6,7,8-tetrahydrofolate  (intracellular)
   Genes: SEQ_1165

12. 5,10-methylenetetrahydromethanopterin:glycine hydroxymethyltransferase (MNXR18595_i), EC 2.1.2.-, 2.1.2.1
   H2O + glycine + 5,10-methylenetetrahydromethanopterin(3-) <=> L-serine + 5,6,7,8-tetrahydromethanopterin(3-)  (intracellular)
   Genes: SEQ_1165

13. L-Serine:glyoxylate aminotransferase (MNXR5465_i), EC 2.6.1.45
   L-serine + glyoxylate <=> glycine + 3-hydroxypyruvate  (intracellular)
   Genes: SEQ_1165